Transport: Thylakoid Membrane in an organism or community that the file does not name
Subsystem of iJB785_no_zero_flux_flipped (pnnl-predictive-phenomics/syn_bmca), a genome-scale metabolic model of an organism or community that the file does not name. It holds 3 reactions.
The model file names no subsystems; reactions are grouped by the subsystem or pathway that their identifiers have in BiGG, VMH, KEGG or MetaCyc, so a group may be only a fragment of its pathway.

1. H2O transport via diffusion (tilacoid)
   H2O [cytosol] ⇌ H2O [thylakoid]

2. Plastoquinine insertion into the thylakoid membrane
   Plastoquinol [cytosol] → Plastoquinol [thylakoid membrane]

3. O2 transport (diffusion), lumen
   O2 [thylakoid] ⇌ O2 [cytosol]